Cardiolipin Biosynthesis CL(16:1(9Z)/20:2(11Z,14Z)/20:2(11Z,14Z)/18:2(9Z,12Z)) (SMP0210683)

Organism: Homo sapiens
Category: Metabolic

Description
Cardiolipin (CL) is an important component of the inner mitochondrial membrane where it constitutes about 20% of the total lipid composition. It is essential for the optimal function of numerous enzymes that are involved in mitochondrial energy metabolism (Wikipedia). Cardiolipin biosynthesis occurs mainly in the mitochondria, but there also exists an alternative synthesis route for CDP-diacylglycerol that takes place in the endoplasmic reticulum. This second route may supplement this pathway. All membrane-localized enzymes are coloured dark green in the image. First, dihydroxyacetone phosphate (or glycerone phosphate) from glycolysis is used by the cytosolic enzyme glycerol-3-phosphate dehydrogenase [NAD(+)] to synthesize sn-glycerol 3-phosphate. Second, the mitochondrial outer membrane enzyme glycerol-3-phosphate acyltransferase esterifies an acyl-group to the sn-1 position of sn-glycerol 3-phosphate to form 1-acyl-sn-glycerol 3-phosphate (lysophosphatidic acid or LPA). Third, the enzyme 1-acyl-sn-glycerol-3-phosphate acyltransferase converts LPA into phosphatidic acid (PA or 1,2-diacyl-sn-glycerol 3-phosphate) by esterifying an acyl-group to the sn-2 position of the glycerol backbone. PA is then transferred to the inner mitochondrial membrane to continue cardiolipin synthesis. Fourth, magnesium-dependent phosphatidate cytidylyltransferase catalyzes the conversion of PA into CDP-diacylglycerol. Fifth, CDP-diacylglycerol--glycerol-3-phosphate 3-phosphatidyltransferase synthesizes phosphatidylglycerophosphate (PGP). Sixth, phosphatidylglycerophosphatase and protein-tyrosine phosphatase dephosphorylates PGP to form phosphatidylglycerol (PG). Last, cardiolipin synthase catalyzes the synthesis of cardiolipin by transferring a phosphatidyl group from a second CDP-diacylglycerol to PG. It requires a divalent metal cation cofactor.

Proteins
Glycerol-3-phosphate dehydrogenase [NAD(+)], cytoplasmic (GPD1, P21695); 1-Acyl-sn-glycerol-3-phosphate acyltransferase epsilon (AGPAT5, Q9NUQ2); Phosphatidate cytidylyltransferase 2 (CDS2, O95674); CDP-diacylglycerol--glycerol-3-phosphate 3-phosphatidyltransferase, mitochondrial (PGS1, Q32NB8); Phosphatidylglycerophosphatase and protein-tyrosine phosphatase 1 (PTPMT1, Q8WUK0); Cardiolipin synthase (CRLS1, Q9UJA2); Glycerol-3-phosphate acyltransferase

Genes in the diagram
GPAM

Metabolites
CDP-DG(20:2(11Z,14Z)/18:2(9Z,12Z)); Coenzyme A; Cytidine monophosphate; Cytidine triphosphate; Dihydroxyacetone phosphate; Eicosadienoyl-CoA; Glycerol 3-phosphate; Hydrogen Ion; LysoPA(16:1(9Z)/0:0); NAD; NADH; PA(16:1(9Z)/20:2(11Z,14Z)); PG(16:0/16:0); Phosphate; Pyrophosphate; Water

Reactions among these elements
1. Dihydroxyacetone phosphate + NADH => Glycerol 3-phosphate + NAD; catalyst: Glycerol-3-phosphate dehydrogenase [NAD(+)], cytoplasmic (GPD1)
2. LysoPA(16:1(9Z)/0:0) + Eicosadienoyl-CoA => Coenzyme A + PA(16:1(9Z)/20:2(11Z,14Z)); catalyst: 1-Acyl-sn-glycerol-3-phosphate acyltransferase epsilon

References
PMID 16678169, PMID 21173190, PMID 22409430, PMID 16460752, PMID 24549054, PMID 7772607, PMID 14702039, PMID 17974005